blankName (QuantitativeBiology/ai-hackathon-humangem): Fatty acid activation (endoplasmic reticular)
Organism: Homo sapiens
55 reactions and 10 genes.

reaction | equation | compartment | EC | gene rule | PMID
MAR02942 | ATP + CoA + lauric acid -> AMP + lauroyl-CoA + PPi | endoplasmic reticulum | 6.2.1.3 | ACSL4 or ACSBG1 or ACSL3 or ACSBG2 or SLC27A2 or ACSL1 or ACSL6 or ACSL5 | -
MAR02943 | ATP + CoA + tridecylic acid -> AMP + PPi + tridecanoyl-CoA | endoplasmic reticulum | 6.2.1.3 | ACSL4 or ACSBG1 or ACSL3 or ACSBG2 or SLC27A2 or ACSL1 or ACSL6 or ACSL5 | -
MAR02944 | ATP + CoA + myristic acid -> AMP + myristoyl-CoA + PPi | endoplasmic reticulum | 6.2.1.3 | ACSL4 or ACSBG1 or ACSL3 or ACSBG2 or SLC27A2 or ACSL1 or ACSL6 or ACSL5 | -
MAR02945 | ATP + CoA + physeteric acid -> 5-tetradecenoyl-CoA + AMP + PPi | endoplasmic reticulum | 6.2.1.3 | ACSL4 or ACSBG1 or ACSL3 or ACSBG2 or SLC27A2 or ACSL1 or ACSL6 or ACSL5 | -
MAR02946 | (9E)-tetradecenoic acid + ATP + CoA -> (9E)-tetradecenoyl-CoA + AMP + PPi | endoplasmic reticulum | 6.2.1.3 | ACSL4 or ACSBG1 or ACSL3 or ACSBG2 or SLC27A2 or ACSL1 or ACSL6 or ACSL5 | -
MAR02947 | (7Z)-tetradecenoic acid + ATP + CoA -> (7Z)-tetradecenoyl-CoA + AMP + PPi | endoplasmic reticulum | 6.2.1.3 | ACSL4 or ACSBG1 or ACSL3 or ACSBG2 or SLC27A2 or ACSL1 or ACSL6 or ACSL5 | -
MAR02948 | ATP + CoA + pentadecylic acid -> AMP + pentadecanoyl-CoA + PPi | endoplasmic reticulum | 6.2.1.3 | ACSL4 or ACSBG1 or ACSL3 or ACSBG2 or SLC27A2 or ACSL1 or ACSL6 or ACSL5 | -
Palmitate:CoA ligase (AMP-forming) | ATP + CoA + palmitate -> AMP + palmitoyl-CoA + PPi | endoplasmic reticulum | 6.2.1.3 | ACSL4 or ACSBG1 or ACSL3 or ACSBG2 or SLC27A2 or ACSL1 or ACSL6 or ACSL5 | 8584017, 10548543, 17379924, 17681178, 10548543
MAR02951 | 7-palmitoleic acid + ATP + CoA -> 7-hexadecenoyl-CoA + AMP + PPi | endoplasmic reticulum | 6.2.1.3 | ACSL4 or ACSBG1 or ACSL3 or ACSBG2 or SLC27A2 or ACSL1 or ACSL6 or ACSL5 | -
MAR02952 | ATP + CoA + palmitolate -> AMP + palmitoleoyl-CoA + PPi | endoplasmic reticulum | 6.2.1.3 | ACSL4 or ACSBG1 or ACSL3 or ACSBG2 or SLC27A2 or ACSL1 or ACSL6 or ACSL5 | 8584017, 9784915, 10479480
MAR02954 | ATP + CoA + margaric acid -> AMP + heptadecanoyl-CoA + PPi | endoplasmic reticulum | 6.2.1.3 | ACSL4 or ACSBG1 or ACSL3 or ACSBG2 or SLC27A2 or ACSL1 or ACSL6 or ACSL5 | -
MAR02955 | (10Z)-heptadecenoic acid + ATP + CoA -> (10Z)-heptadecenoyl-CoA + AMP + PPi | endoplasmic reticulum | 6.2.1.3 | ACSL4 or ACSBG1 or ACSL3 or ACSBG2 or SLC27A2 or ACSL1 or ACSL6 or ACSL5 | -
MAR02956 | 9-heptadecylenic acid + ATP + CoA -> 9-heptadecenoyl-CoA + AMP + PPi | endoplasmic reticulum | 6.2.1.3 | ACSL4 or ACSBG1 or ACSL3 or ACSBG2 or SLC27A2 or ACSL1 or ACSL6 or ACSL5 | -
MAR02957 | ATP + CoA + stearate -> AMP + PPi + stearoyl-CoA | endoplasmic reticulum | 6.2.1.3 | ACSL4 or ACSBG1 or ACOT2 or ACSL3 or ACSBG2 or SLC27A2 or ACSL1 or ACSL6 or ACOT4 or ACSL5 | 8584017
MAR02959 | ATP + CoA + oleate -> AMP + oleoyl-CoA + PPi | endoplasmic reticulum | 6.2.1.3 | ACSL4 or ACSBG1 or ACSL3 or ACSBG2 or SLC27A2 or ACSL1 or ACSL6 or ACSL5 | 8584017
MAR02961 | ATP + CoA + elaidate -> (9E)-octadecenoyl-CoA + AMP + PPi | endoplasmic reticulum | 6.2.1.3 | ACSL4 or ACSBG1 or ACSL3 or ACSBG2 or SLC27A2 or ACSL1 or ACSL6 or ACSL5 | -
MAR02962 | (13Z)-octadecenoic acid + ATP + CoA -> (13Z)-octadecenoyl-CoA + AMP + PPi | endoplasmic reticulum | 6.2.1.3 | ACSL4 or ACSBG1 or ACSL3 or ACSBG2 or SLC27A2 or ACSL1 or ACSL6 or ACSL5 | -
MAR02963 | ATP + cis-vaccenic acid + CoA -> AMP + cis-vaccenoyl-CoA + PPi | endoplasmic reticulum | 6.2.1.3 | ACSL4 or ACSBG1 or ACSL3 or ACSBG2 or SLC27A2 or ACSL1 or ACSL6 or ACSL5 | -
MAR02964 | (6Z,9Z)-octadecadienoic acid + ATP + CoA -> (6Z,9Z)-octadecadienoyl-CoA + AMP + PPi | endoplasmic reticulum | 6.2.1.3 | ACSL4 or ACSBG1 or ACSL3 or ACSBG2 or SLC27A2 or ACSL1 or ACSL6 or ACSL5 | -
MAR02965 | ATP + CoA + nonadecylic acid -> AMP + nonadecanoyl-CoA + PPi | endoplasmic reticulum | 6.2.1.3 | ACSL4 or ACSBG1 or ACSL3 or ACSBG2 or SLC27A2 or ACSL1 or ACSL6 or ACSL5 | -
MAR02966 | ATP + CoA + eicosanoate -> AMP + eicosanoyl-CoA + PPi | endoplasmic reticulum | 6.2.1.3 | ACSL4 or ACSBG1 or ACSL3 or ACSBG2 or SLC27A2 or ACSL1 or ACSL6 or ACSL5 | -
MAR02967 | ATP + cis-gondoic acid + CoA -> (11Z)-eicosenoyl-CoA + AMP + PPi | endoplasmic reticulum | 6.2.1.3 | ACSL4 or ACSBG1 or ACSL3 or ACSBG2 or SLC27A2 or ACSL1 or ACSL6 or ACSL5 | -
MAR02968 | (13Z)-eicosenoic acid + ATP + CoA -> (13Z)-eicosenoyl-CoA + AMP + PPi | endoplasmic reticulum | 6.2.1.3 | ACSL4 or ACSBG1 or ACSL3 or ACSBG2 or SLC27A2 or ACSL1 or ACSL6 or ACSL5 | -
MAR02969 | 9-eicosenoic acid + ATP + CoA -> 9-eicosenoyl-CoA + AMP + PPi | endoplasmic reticulum | 6.2.1.3 | ACSL4 or ACSBG1 or ACSL3 or ACSBG2 or SLC27A2 or ACSL1 or ACSL6 or ACSL5 | -
MAR02970 | 8,11-eicosadienoic acid + ATP + CoA -> (8Z,11Z)-eicosadienoyl-CoA + AMP + PPi | endoplasmic reticulum | 6.2.1.3 | ACSL4 or ACSBG1 or ACSL3 or ACSBG2 or SLC27A2 or ACSL1 or ACSL6 or ACSL5 | -
MAR02971 | ATP + CoA + mead acid -> (5Z,8Z,11Z)-eicosatrienoyl-CoA + AMP + PPi | endoplasmic reticulum | 6.2.1.3 | ACSL4 or ACSBG1 or ACSL3 or ACSBG2 or SLC27A2 or ACSL1 or ACSL6 or ACSL5 | -
MAR02972 | ATP + CoA + heneicosanoic acid -> AMP + heneicosanoyl-CoA + PPi | endoplasmic reticulum | 6.2.1.3 | ACSL4 or ACSBG1 or ACSL3 or ACSBG2 or SLC27A2 or ACSL1 or ACSL6 or ACSL5 | -
MAR02973 | ATP + behenic acid + CoA -> AMP + docosanoyl-CoA + PPi | endoplasmic reticulum | 6.2.1.3 | ACSL4 or ACSBG1 or ACSL3 or ACSBG2 or SLC27A2 or ACSL1 or ACSL6 or ACSL5 | -
MAR02974 | ATP + cis-erucic acid + CoA -> (13Z)-docosenoyl-CoA + AMP + PPi | endoplasmic reticulum | 6.2.1.3 | ACSL4 or ACSBG1 or ACSL3 or ACSBG2 or SLC27A2 or ACSL1 or ACSL6 or ACSL5 | -
MAR02975 | ATP + cis-cetoleic acid + CoA -> (11Z)-docosenoyl-CoA + AMP + PPi | endoplasmic reticulum | 6.2.1.3 | ACSL4 or ACSBG1 or ACSL3 or ACSBG2 or SLC27A2 or ACSL1 or ACSL6 or ACSL5 | -
MAR02976 | ATP + CoA + tricosanoic acid -> AMP + PPi + tricosanoyl-CoA | endoplasmic reticulum | 6.2.1.3 | ACSL4 or ACSBG1 or ACSL3 or ACSBG2 or SLC27A2 or ACSL1 or ACSL6 or ACSL5 | -
MAR02977 | ATP + CoA + lignocerate -> AMP + PPi + tetracosanoyl-CoA | endoplasmic reticulum | 6.2.1.3 | ACSL4 or ACSBG1 or ACSL3 or ACSBG2 or SLC27A2 or ACSL1 or ACSL6 or ACSL5 | -
MAR02978 | ATP + CoA + nervonic acid -> (15Z)-tetracosenoyl-CoA + AMP + PPi | endoplasmic reticulum | 6.2.1.3 | ACSL4 or ACSBG1 or ACSL3 or ACSBG2 or SLC27A2 or ACSL1 or ACSL6 or ACSL5 | -
MAR02979 | ATP + cerotic acid + CoA -> AMP + hexacosanoyl-CoA + PPi | endoplasmic reticulum | 6.2.1.3 | ACSL4 or ACSBG1 or ACSL3 or ACSBG2 or SLC27A2 or ACSL1 or ACSL6 or ACSL5 | -
MAR02980 | ATP + CoA + ximenic acid -> AMP + hexacosenoyl-CoA + PPi | endoplasmic reticulum | 6.2.1.3 | ACSL4 or ACSBG1 or ACSL3 or ACSBG2 or SLC27A2 or ACSL1 or ACSL6 or ACSL5 | -
MAR02981 | ATP + CoA + linolenate -> AMP + linolenoyl-CoA + PPi | endoplasmic reticulum | 6.2.1.3 | ACSL4 or ACSBG1 or ACSL3 or ACSBG2 or SLC27A2 or ACSL1 or ACSL6 or ACSL5 | -
MAR02982 | ATP + CoA + stearidonic acid -> (6Z,9Z,12Z,15Z)-octadecatetraenoyl-CoA + AMP + PPi | endoplasmic reticulum | 6.2.1.3 | ACSL4 or ACSBG1 or ACSL3 or ACSBG2 or SLC27A2 or ACSL1 or ACSL6 or ACSL5 | -
MAR02983 | ATP + CoA + omega-3-arachidonic acid -> (8Z,11Z,14Z,17Z)-eicosatetraenoyl-CoA + AMP + PPi | endoplasmic reticulum | 6.2.1.3 | ACSL4 or ACSBG1 or ACSL3 or ACSBG2 or SLC27A2 or ACSL1 or ACSL6 or ACSL5 | -
MAR02984 | ATP + CoA + EPA -> (5Z,8Z,11Z,14Z,17Z)-eicosapentaenoyl-CoA + AMP + PPi | endoplasmic reticulum | 6.2.1.3 | ACSL4 or ACSBG1 or ACSL3 or ACSBG2 or SLC27A2 or ACSL1 or ACSL6 or ACSL5 | 10479480, 9784915, 10479480, 9784915
MAR02985 | ATP + CoA + DPA -> (7Z,10Z,13Z,16Z,19Z)-docosapentaenoyl-CoA + AMP + PPi | endoplasmic reticulum | 6.2.1.3 | ACSL4 or ACSBG1 or ACSL3 or ACSBG2 or SLC27A2 or ACSL1 or ACSL6 or ACSL5 | -
MAR02986 | (9Z,12Z,15Z,18Z,21Z)-TPA + ATP + CoA -> (9Z,12Z,15Z,18Z,21Z)-tetracosapentaenoyl-CoA + AMP + PPi | endoplasmic reticulum | 6.2.1.3 | ACSL4 or ACSBG1 or ACSL3 or ACSBG2 or SLC27A2 or ACSL1 or ACSL6 or ACSL5 | -
MAR02987 | (6Z,9Z,12Z,15Z,18Z,21Z)-THA + ATP + CoA -> (6Z,9Z,12Z,15Z,18Z,21Z)-tetracosahexaenoyl-CoA + AMP + PPi | endoplasmic reticulum | 6.2.1.3 | ACSL4 or ACSBG1 or ACSL3 or ACSBG2 or SLC27A2 or ACSL1 or ACSL6 or ACSL5 | 9784915, 9784915
MAR02988 | ATP + CoA + DHA -> (4Z,7Z,10Z,13Z,16Z,19Z)-docosahexaenoyl-CoA + AMP + PPi | endoplasmic reticulum | 6.2.1.3 | ACSL4 or ACSBG1 or ACSL3 or ACSBG2 or SLC27A2 or ACSL1 or ACSL6 or ACSL5 | -
MAR02989 | (11Z,14Z,17Z)-eicosatrienoic acid + ATP + CoA -> (11Z,14Z,17Z)-eicosatrienoyl-CoA + AMP + PPi | endoplasmic reticulum | 6.2.1.3 | ACSL4 or ACSBG1 or ACSL3 or ACSBG2 or SLC27A2 or ACSL1 or ACSL6 or ACSL5 | -
MAR02990 | 13,16,19-docosatrienoic acid + ATP + CoA -> 13,16,19-docosatrienoyl-CoA + AMP + PPi | endoplasmic reticulum | 6.2.1.3 | ACSL4 or ACSBG1 or ACSL3 or ACSBG2 or SLC27A2 or ACSL1 or ACSL6 or ACSL5 | -
MAR02991 | ATP + CoA + linoleate -> AMP + linoleoyl-CoA + PPi | endoplasmic reticulum | 6.2.1.3 | ACSL4 or ACSBG1 or ACSL3 or ACSBG2 or SLC27A2 or ACSL1 or ACSL6 or ACSL5 | 8584017
MAR02992 | ATP + CoA + gamma-linolenate -> AMP + gamma-linolenoyl-CoA + PPi | endoplasmic reticulum | 6.2.1.3 | ACSL4 or ACSBG1 or ACSL3 or ACSBG2 or SLC27A2 or ACSL1 or ACSL6 or ACSL5 | 8584017
MAR02994 | ATP + CoA + dihomo-gamma-linolenate -> AMP + dihomo-gamma-linolenoyl-CoA + PPi | endoplasmic reticulum | 6.2.1.3 | ACSL4 or ACSBG1 or ACSL3 or ACSBG2 or SLC27A2 or ACSL1 or ACSL6 or ACSL5 | -
Arachidonate:CoA ligase (AMP-forming) | arachidonate + ATP + CoA -> AMP + arachidonyl-CoA + PPi | endoplasmic reticulum | 6.2.1.3 | ACSL4 or ACSBG1 or ACSL3 or ACSBG2 or SLC27A2 or ACSL1 or ACSL6 or ACSL5 | 8584017, 12525535, 11889465
MAR02998 | adrenic acid + ATP + CoA -> (7Z,10Z,13Z,16Z)-docosatetraenoyl-CoA + AMP + PPi | endoplasmic reticulum | 6.2.1.3 | ACSL4 or ACSBG1 or ACSL3 or ACSBG2 or SLC27A2 or ACSL1 or ACSL6 or ACSL5 | -
MAR02999 | (9Z,12Z,15Z,18Z)-TTA + ATP + CoA -> (9Z,12Z,15Z,18Z)-tetracosatetraenoyl-CoA + AMP + PPi | endoplasmic reticulum | 6.2.1.3 | ACSL4 or ACSBG1 or ACSL3 or ACSBG2 or SLC27A2 or ACSL1 or ACSL6 or ACSL5 | -
MAR03000 | (6Z,9Z,12Z,15Z,18Z)-TPA + ATP + CoA -> (6Z,9Z,12Z,15Z,18Z)-tetracosapentaenoyl-CoA + AMP + PPi | endoplasmic reticulum | 6.2.1.3 | ACSL4 or ACSBG1 or ACSL3 or ACSBG2 or SLC27A2 or ACSL1 or ACSL6 or ACSL5 | 10479480, 9784915, 10479480, 9784915
MAR03001 | (4Z,7Z,10Z,13Z,16Z)-DPA + ATP + CoA -> (4Z,7Z,10Z,13Z,16Z)-docosapentaenoyl-CoA + AMP + PPi | endoplasmic reticulum | 6.2.1.3 | ACSL4 or ACSBG1 or ACSL3 or ACSBG2 or SLC27A2 or ACSL1 or ACSL6 or ACSL5 | -
MAR03002 | (11Z,14Z)-eicosadienoic acid + ATP + CoA -> (11Z,14Z)-eicosadienoyl-CoA + AMP + PPi | endoplasmic reticulum | 6.2.1.3 | ACSL4 or ACSBG1 or ACSL3 or ACSBG2 or SLC27A2 or ACSL1 or ACSL6 or ACSL5 | -
MAR03003 | (13Z,16Z)-docosadienoic acid + ATP + CoA -> (13Z,16Z)-docosadienoyl-CoA + AMP + PPi | endoplasmic reticulum | 6.2.1.3 | ACSL4 or ACSBG1 or ACSL3 or ACSBG2 or SLC27A2 or ACSL1 or ACSL6 or ACSL5 | -